Fatty acid synthesis in Streptococcus pneumoniae PNI0153
Subsystem of AGORA2 Streptococcus pneumoniae PNI0153, a genome-scale metabolic model of Streptococcus pneumoniae PNI0153, version 2.01. It holds 92 reactions and 3 genes.

- 10-methyl-undecanoyl-ACP + H+ + Malonyl-[acyl-carrier protein] → 12-methyl-3-oxo-tridecanoyl-ACP + acyl carrier protein + CO2 in the cytosol. 10-methyl-undecanoyl-ACPmalonyl-[acyl-carrier-protein] C-acyltransferase (decarboxylating) (EC 2.3.1.41), encoded by PNI0153_RS13250 and PNI0153_RS13275. MetaNetX MNXR47572.
- 12-methyl-3-oxo-tridecanoyl-ACP + H+ + NADPH ⇌ 12-methyl-3-hydroxy-tridecanoyl-ACP + NADP+ in the cytosol. 12-methyl-3-oxo-tridecanoyl-ACPNADP+ oxidoreductase (EC 1.1.1.100), encoded by PNI0153_RS13270. MetaNetX MNXR27700.
- 12-methyl-tridecanoyl-ACP + H+ + Malonyl-[acyl-carrier protein] → 14-methyl-3-oxo-pentadecanoyl-ACP + acyl carrier protein + CO2 in the cytosol. 12-methyl-tridecanoyl-ACPmalonyl-[acyl-carrier-protein] C-acyltransferase (decarboxylating) (EC 2.3.1.41), encoded by PNI0153_RS13275 and PNI0153_RS13250. MetaNetX MNXR47573.
- 14-methyl-3-oxo-pentadecanoyl-ACP + H+ + NADPH ⇌ 14-methyl-3-hydroxy-pentadecanoyl-ACP + NADP+ in the cytosol. 14-methyl-3-oxo-pentadecanoyl-ACPNADP+ oxidoreductase (EC 1.1.1.100), encoded by PNI0153_RS13270. MetaNetX MNXR27704.
- 2-methylpropionyl-ACP,isobutyryl-ACP + H+ + Malonyl-[acyl-carrier protein] → 4-methyl-3-oxo-pentanoyl-ACP + acyl carrier protein + CO2 in the cytosol. 2-methylpropionyl-ACPmalonyl-[acyl-carrier-protein] C-acyltransferase (decarboxylating) (EC 2.3.1.41), encoded by PNI0153_RS13250 and PNI0153_RS13275. MetaNetX MNXR47568.
- 4-methyl-3-oxo-pentanoyl-ACP + H+ + NADPH ⇌ 4-methyl-3-hydroxy-pentanoyl-ACP + NADP+ in the cytosol. 4-methyl-3-oxo-pentanoyl-ACPNADP+ oxidoreductase (EC 1.1.1.100), encoded by PNI0153_RS13270. MetaNetX MNXR27684.
- 3-methylbutanoyl-ACP,isovaleryl-ACP + H+ + Malonyl-[acyl-carrier protein] → 5-methyl-3-oxo-hexanoyl-ACP + acyl carrier protein + CO2 in the cytosol. 3-methylbutanoyl-ACPmalonyl-[acyl-carrier-protein] C-acyltransferase (decarboxylating) (EC 2.3.1.41), encoded by PNI0153_RS13275 and PNI0153_RS13250. MetaNetX MNXR47561.
- 5-methyl-3-oxo-hexanoyl-ACP + H+ + NADPH ⇌ 5-methyl-3-hydroxy-hexanoyl-ACP + NADP+ in the cytosol. 5-methyl-3-oxo-hexanoyl-ACPNADP+ oxidoreductase (EC 1.1.1.100), encoded by PNI0153_RS13270. MetaNetX MNXR27659.
- 5-methyl-3-hydroxy-hexanoyl-ACP → 5-methyl-trans-hex-2-enoyl-ACP + H2O in the cytosol. 5-methyl-3-hydroxy-hexanoyl-ACP hydro-lyase (EC 4.2.1.59), no gene assigned. MetaNetX MNXR27660.
- 5-methyl-trans-hex-2-enoyl-ACP + H+ + NADPH → 5-methyl-hexanoyl-ACP + NADP+ in the cytosol. 5mthex2eACP[c][e]:nad[c]P+ oxidoreductase (A-specific) (EC 1.3.1.10), no gene assigned. MetaNetX MNXR27661.
- 5-methyl-hexanoyl-ACP + H+ + Malonyl-[acyl-carrier protein] → 7-methyl-3-oxo-octanoyl-ACP + acyl carrier protein + CO2 in the cytosol. 5-methyl-hexanoyl-ACPmalonyl-[acyl-carrier-protein] C-acyltransferase (decarboxylating) (EC 2.3.1.41), encoded by PNI0153_RS13275 and PNI0153_RS13250. MetaNetX MNXR47562.
- 7-methyl-3-oxo-octanoyl-ACP + H+ + NADPH ⇌ 7-methyl-3-hydroxy-octanoyl-ACP + NADP+ in the cytosol. 7-methyl-3-oxo-octanoyl-ACPNADP+ oxidoreductase (EC 1.1.1.100), encoded by PNI0153_RS13270. MetaNetX MNXR27663.
- 7-methyl-3-hydroxy-octanoyl-ACP → 7-methyl-trans-oct-2-enoyl-ACP + H2O in the cytosol. 7-methyl-3-hydroxy-octanoyl-ACP hydro-lyase (EC 4.2.1.59), no gene assigned. MetaNetX MNXR27664.
- 7-methyl-trans-oct-2-enoyl-ACP + H+ + NADPH → 7-methyl-octanoyl-ACP + NADP+ in the cytosol. 7mtoct2eACP[c][e]:nad[c]P+ oxidoreductase (A-specific) (EC 1.3.1.10), no gene assigned. MetaNetX MNXR27665.
- 7-methyl-octanoyl-ACP + H+ + Malonyl-[acyl-carrier protein] → 9-methyl-3-oxo-decanoyl-ACP + acyl carrier protein + CO2 in the cytosol. 7-methyl-octanoyl-ACPmalonyl-[acyl-carrier-protein] C-acyltransferase (decarboxylating) (EC 2.3.1.41), encoded by PNI0153_RS13250 and PNI0153_RS13275. MetaNetX MNXR47563.
- 9-methyl-3-oxo-decanoyl-ACP + H+ + NADPH ⇌ 9-methyl-3-hydroxy-decanoyl-ACP + NADP+ in the cytosol. 9-methyl-3-oxo-decanoyl-ACPNADP+ oxidoreductase (EC 1.1.1.100), encoded by PNI0153_RS13270. MetaNetX MNXR27667.
- 9-methyl-3-hydroxy-decanoyl-ACP → 9-methyl-trans-dec-2-enoyl-ACP + H2O in the cytosol. 9-methyl-3-hydroxy-decanoyl-ACP hydro-lyase (EC 4.2.1.59), no gene assigned. MetaNetX MNXR27668.
- 9-methyl-trans-dec-2-enoyl-ACP + H+ + NADH → 9-methyl-decanoyl-ACP + NAD+ in the cytosol. 9-methyl-trans-dec-2-enoyl-ACPNAD+ oxidoreductase (A-specific) (EC 1.3.1.9), no gene assigned. MetaNetX MNXR27715.
- 9-methyl-decanoyl-ACP + H+ + Malonyl-[acyl-carrier protein] → 11-methyl-3-oxo-dodecanoyl-ACP + acyl carrier protein + CO2 in the cytosol. 9-methyl-decanoyl-ACPmalonyl-[acyl-carrier-protein] C-acyltransferase (decarboxylating) (EC 2.3.1.41), encoded by PNI0153_RS13275 and PNI0153_RS13250. MetaNetX MNXR47564.
- 11-methyl-3-oxo-dodecanoyl-ACP + H+ + NADPH ⇌ 11-methyl-3-hydroxy-dodecanoyl-ACP + NADP+ in the cytosol. 11-methyl-3-oxo-dodecanoyl-ACPNADP+ oxidoreductase (EC 1.1.1.100), encoded by PNI0153_RS13270. MetaNetX MNXR27671.
- 11-methyl-3-hydroxy-dodecanoyl-ACP → 11-methyl-trans-dodec-2-enoyl-ACP + H2O in the cytosol. 11-methyl-3-hydroxy-dodecanoyl-ACP hydro-lyase (EC 4.2.1.59), no gene assigned. MetaNetX MNXR27672.
- 11-methyl-trans-dodec-2-enoyl-ACP + H+ + NADH → 11-methyl-dodecanoyl-ACP + NAD+ in the cytosol. 11-methyl-trans-dodec-2-enoyl-ACPNAD+ oxidoreductase (A-specific) (EC 1.3.1.9), no gene assigned. MetaNetX MNXR27716.
- 11-methyl-dodecanoyl-ACP + H+ + Malonyl-[acyl-carrier protein] → 13-methyl-3-oxo-tetra-decanoyl-ACP + acyl carrier protein + CO2 in the cytosol. 11-methyl-dodecanoyl-ACPmalonyl-[acyl-carrier-protein] C-acyltransferase (decarboxylating) (EC 2.3.1.41), encoded by PNI0153_RS13275 and PNI0153_RS13250. MetaNetX MNXR47565.
- 13-methyl-3-oxo-tetra-decanoyl-ACP + H+ + NADPH ⇌ 13-methyl-3-hydroxy-tetra-decanoyl-ACP + NADP+ in the cytosol. 13-methyl-3-oxo-tetra-decanoyl-ACPNADP+ oxidoreductase (EC 1.1.1.100), encoded by PNI0153_RS13270. MetaNetX MNXR27675.
- 13-methyl-3-hydroxy-tetra-decanoyl-ACP → 13-methyl-trans-tetra-dec-2-enoyl-ACP + H2O in the cytosol. 13-methyl-3-hydroxy-tetra-decanoyl-ACP hydro-lyase (EC 4.2.1.59), no gene assigned. MetaNetX MNXR27676.
- 13-methyl-trans-tetra-dec-2-enoyl-ACP + H+ + NADH → 13-methyl-tetra-decanoyl-ACP + NAD+ in the cytosol. 13-methyl-trans-tetra-dec-2-enoyl-ACPNAD+ oxidoreductase (A-specific) (EC 1.3.1.9), no gene assigned. MetaNetX MNXR27717.
- 13-methyl-tetra-decanoyl-ACP + H+ + Malonyl-[acyl-carrier protein] → 15-methyl-3-oxo-hexa-decanoyl-ACP + acyl carrier protein + CO2 in the cytosol. 13-methyl-tetra-decanoyl-ACPmalonyl-[acyl-carrier-protein] C-acyltransferase (decarboxylating) (EC 2.3.1.41), encoded by PNI0153_RS13275 and PNI0153_RS13250. MetaNetX MNXR47566.
- 15-methyl-3-oxo-hexa-decanoyl-ACP + H+ + NADPH ⇌ 15-methyl-3-hydroxy-hexa-decanoyl-ACP + NADP+ in the cytosol. 15-methyl-3-oxo-hexa-decanoyl-ACPNADP+ oxidoreductase (EC 1.1.1.100), encoded by PNI0153_RS13270. MetaNetX MNXR27679.
- 15-methyl-3-hydroxy-hexa-decanoyl-ACP → 15-methyl-trans-hexa-dec-2-enoyl-ACP + H2O in the cytosol. 15-methyl-3-hydroxy-hexa-decanoyl-ACP hydro-lyase (EC 4.2.1.59), no gene assigned. MetaNetX MNXR27680.
- 15-methyl-trans-hexa-dec-2-enoyl-ACP + H+ + NADPH → 15-methyl-hexa-decanoyl-ACP + NADP+ in the cytosol. 15mtpalm2eACP[c][e]:nad[c]P+ oxidoreductase (A-specific) (EC 1.3.1.10), no gene assigned. MetaNetX MNXR27681.
- 2-methylbutanoyl-ACP,2-methylbutyryl-ACP + H+ + Malonyl-[acyl-carrier protein] → 4-methyl-3-oxo-hexanoyl-ACP + acyl carrier protein + CO2 in the cytosol. 4-methyl-3-oxo-hexanoyl-ACPmalonyl-[acyl-carrier-protein] C-acyltransferase (decarboxylating) (EC 2.3.1.41), encoded by PNI0153_RS13275 and PNI0153_RS13250. MetaNetX MNXR47554.
- 4-methyl-3-oxo-hexanoyl-ACP + H+ + NADPH ⇌ 4-methyl-3-hydroxy-hexanoyl-ACP + NADP+ in the cytosol. 4-methyl-3-oxo-hexanoyl-ACPNADP+ oxidoreductase (EC 1.1.1.100), encoded by PNI0153_RS13270. MetaNetX MNXR27634.
- 4-methyl-3-hydroxy-hexanoyl-ACP → 4-methyl-trans-hex-2-enoyl-ACP + H2O in the cytosol. 4-methyl-3-hydroxy-hexanoyl-ACP hydro-lyase (EC 4.2.1.59), no gene assigned. MetaNetX MNXR27635.
- 4-methyl-trans-hex-2-enoyl-ACP + H+ + NADPH → 4-methyl-hexanoyl-ACP + NADP+ in the cytosol. 4mthex2eACP[c][e]:nad[c]P+ oxidoreductase (A-specific) (EC 1.3.1.10), no gene assigned. MetaNetX MNXR27636.
- 4-methyl-hexanoyl-ACP + H+ + Malonyl-[acyl-carrier protein] → 6-methyl-3-oxo-octanoyl-ACP + acyl carrier protein + CO2 in the cytosol. 4-methyl-hexanoyl-ACPmalonyl-[acyl-carrier-protein] C-acyltransferase (decarboxylating) (EC 2.3.1.41), encoded by PNI0153_RS13250 and PNI0153_RS13275. MetaNetX MNXR47555.
- 6-methyl-3-oxo-octanoyl-ACP + H+ + NADPH ⇌ 6-methyl-3-hydroxy-octanoyl-ACP + NADP+ in the cytosol. 6-methyl-3-oxo-octanoyl-ACPNADP+ oxidoreductase (EC 1.1.1.100), encoded by PNI0153_RS13270. MetaNetX MNXR27638.
- 6-methyl-3-hydroxy-octanoyl-ACP → 6-methyl-trans-oct-2-enoyl-ACP + H2O in the cytosol. 6-methyl-3-hydroxy-octanoyl-ACP hydro-lyase (EC 4.2.1.59), no gene assigned. MetaNetX MNXR27639.
- 6-methyl-trans-oct-2-enoyl-ACP + H+ + NADH → 6-methyl-octanoyl-ACP + NAD+ in the cytosol. 6-methyl-trans-oct-2-enoyl-ACPNAD+ oxidoreductase (A-specific) (EC 1.3.1.9), no gene assigned. MetaNetX MNXR27708.
- 6-methyl-octanoyl-ACP + H+ + Malonyl-[acyl-carrier protein] → 8-methyl-3-oxo-decanoyl-ACP + acyl carrier protein + CO2 in the cytosol. 6-methyl-octanoyl-ACPmalonyl-[acyl-carrier-protein] C-acyltransferase (decarboxylating) (EC 2.3.1.41), encoded by PNI0153_RS13250 and PNI0153_RS13275. MetaNetX MNXR47556.
- 8-methyl-3-oxo-decanoyl-ACP + H+ + NADPH ⇌ 8-methyl-3-hydroxy-decanoyl-ACP + NADP+ in the cytosol. 8-methyl-3-oxo-decanoyl-ACPNADP+ oxidoreductase (EC 1.1.1.100), encoded by PNI0153_RS13270. MetaNetX MNXR27642.
- 8-methyl-3-hydroxy-decanoyl-ACP → 8-methyl-trans-dec-2-enoyl-ACP + H2O in the cytosol. 8-methyl-3-hydroxy-decanoyl-ACP hydro-lyase (EC 4.2.1.59), no gene assigned. MetaNetX MNXR27643.
- 8-methyl-trans-dec-2-enoyl-ACP + H+ + NADH → 8-methyl-decanoyl-ACP + NAD+ in the cytosol. 8-methyl-trans-dec-2-enoyl-ACPNAD+ oxidoreductase (A-specific) (EC 1.3.1.9), no gene assigned. MetaNetX MNXR27709.
- 8-methyl-decanoyl-ACP + H+ + Malonyl-[acyl-carrier protein] → 10-methyl-3-oxo-dodecanoyl-ACP + acyl carrier protein + CO2 in the cytosol. 8-methyl-decanoyl-ACPmalonyl-[acyl-carrier-protein] C-acyltransferase (decarboxylating) (EC 2.3.1.41), encoded by PNI0153_RS13250 and PNI0153_RS13275. MetaNetX MNXR47557.
- 10-methyl-3-oxo-dodecanoyl-ACP + H+ + NADPH ⇌ 10-methyl-3-hydroxy-dodecanoyl-ACP + NADP+ in the cytosol. 10-methyl-3-oxo-dodecanoyl-ACPNADP+ oxidoreductase (EC 1.1.1.100), encoded by PNI0153_RS13270. MetaNetX MNXR27646.
- 10-methyl-3-hydroxy-dodecanoyl-ACP → 10-methyl-trans-dodec-2-enoyl-ACP + H2O in the cytosol. 10-methyl-3-hydroxy-dodecanoyl-ACP hydro-lyase (EC 4.2.1.59), no gene assigned. MetaNetX MNXR27647.
- 10-methyl-trans-dodec-2-enoyl-ACP + H+ + NADPH → 10-methyl-dodecanoyl-ACP + NADP+ in the cytosol. 10mtddec2eACP[c][e]:nad[c]P+ oxidoreductase (A-specific) (EC 1.3.1.10), no gene assigned. MetaNetX MNXR27648.
- 10-methyl-dodecanoyl-ACP + H+ + Malonyl-[acyl-carrier protein] → 12-methyl-3-oxo-tetra-decanoyl-ACP + acyl carrier protein + CO2 in the cytosol. 10-methyl-dodecanoyl-ACPmalonyl-[acyl-carrier-protein] C-acyltransferase (decarboxylating) (EC 2.3.1.41), encoded by PNI0153_RS13250 and PNI0153_RS13275. MetaNetX MNXR47558.
- 12-methyl-3-oxo-tetra-decanoyl-ACP + H+ + NADPH ⇌ 12-methyl-3-hydroxy-tetra-decanoyl-ACP + NADP+ in the cytosol. 12-methyl-3-oxo-tetra-decanoyl-ACPNADP+ oxidoreductase (EC 1.1.1.100), encoded by PNI0153_RS13270. MetaNetX MNXR27650.
- 12-methyl-3-hydroxy-tetra-decanoyl-ACP → 12-methyl-trans-tetra-dec-2-enoyl-ACP + H2O in the cytosol. 12-methyl-3-hydroxy-tetra-decanoyl-ACP hydro-lyase (EC 4.2.1.59), no gene assigned. MetaNetX MNXR27651.
- 12-methyl-trans-tetra-dec-2-enoyl-ACP + H+ + NADH → 12-methyl-tetra-decanoyl-ACP + NAD+ in the cytosol. 12-methyl-trans-tetra-dec-2-enoyl-ACPNAD+ oxidoreductase (A-specific) (EC 1.3.1.9), no gene assigned. MetaNetX MNXR27711.
- 12-methyl-tetra-decanoyl-ACP + H+ + Malonyl-[acyl-carrier protein] → 14-methyl-3-oxo-hexa-decanoyl-ACP + acyl carrier protein + CO2 in the cytosol. 12-methyl-tetra-decanoyl-ACPmalonyl-[acyl-carrier-protein] C-acyltransferase (decarboxylating) (EC 2.3.1.41), encoded by PNI0153_RS13275 and PNI0153_RS13250. MetaNetX MNXR47559.
- 14-methyl-3-oxo-hexa-decanoyl-ACP + H+ + NADPH ⇌ 14-methyl-3-hydroxy-hexa-decanoyl-ACP + NADP+ in the cytosol. 14-methyl-3-oxo-hexa-decanoyl-ACPNADP+ oxidoreductase (EC 1.1.1.100), encoded by PNI0153_RS13270. MetaNetX MNXR27654.
- 14-methyl-3-hydroxy-hexa-decanoyl-ACP → 14-methyl-trans-hexa-dec-2-enoyl-ACP + H2O in the cytosol. 14-methyl-3-hydroxy-hexa-decanoyl-ACP hydro-lyase (EC 4.2.1.59), no gene assigned. MetaNetX MNXR27655.
- 14-methyl-trans-hexa-dec-2-enoyl-ACP + H+ + NADPH → 14-methyl-hexa-decanoyl-ACP + NADP+ in the cytosol. 14mtpalm2eACP[c][e]:nad[c]P+ oxidoreductase (A-specific) (EC 1.3.1.10), no gene assigned. MetaNetX MNXR27656.
- 4-methyl-pentanoyl-ACP + H+ + Malonyl-[acyl-carrier protein] → 6-methyl-3-oxo-heptanoyl-ACP + acyl carrier protein + CO2 in the cytosol. 4-methyl-pentanoyl-ACPmalonyl-[acyl-carrier-protein] C-acyltransferase (decarboxylating) (EC 2.3.1.41), encoded by PNI0153_RS13275 and PNI0153_RS13250. MetaNetX MNXR47569.
- 6-methyl-3-oxo-heptanoyl-ACP + H+ + NADPH ⇌ 6-methyl-3-hydroxy-heptanoyl-ACP + NADP+ in the cytosol. 6-methyl-3-oxo-heptanoyl-ACPNADP+ oxidoreductase (EC 1.1.1.100), encoded by PNI0153_RS13270. MetaNetX MNXR27688.
- 6-methyl-heptanoyl-ACP + H+ + Malonyl-[acyl-carrier protein] → 8-methyl-3-oxo-nonanoyl-ACP + acyl carrier protein + CO2 in the cytosol. 6-methyl-heptanoyl-ACPmalonyl-[acyl-carrier-protein] C-acyltransferase (decarboxylating) (EC 2.3.1.41), encoded by PNI0153_RS13275 and PNI0153_RS13250. MetaNetX MNXR47570.
- 8-methyl-3-oxo-nonanoyl-ACP + H+ + NADPH ⇌ 8-methyl-3-hydroxy-nonanoyl-ACP + NADP+ in the cytosol. 8-methyl-3-oxo-nonanoyl-ACPNADP+ oxidoreductase (EC 1.1.1.100), encoded by PNI0153_RS13270. MetaNetX MNXR27692.
- 8-methyl-nonanoyl-ACP + H+ + Malonyl-[acyl-carrier protein] → 10-methyl-3-oxo-undecanoyl-ACP + acyl carrier protein + CO2 in the cytosol. 8-methyl-nonanoyl-ACPmalonyl-[acyl-carrier-protein] C-acyltransferase (decarboxylating) (EC 2.3.1.41), encoded by PNI0153_RS13275 and PNI0153_RS13250. MetaNetX MNXR47571.
- 10-methyl-3-oxo-undecanoyl-ACP + H+ + NADPH ⇌ 10-methyl-3-hydroxy-undecanoyl-ACP + NADP+ in the cytosol. 10-methyl-3-oxo-undecanoyl-ACPNADP+ oxidoreductase (EC 1.1.1.100), encoded by PNI0153_RS13270. MetaNetX MNXR27696.
- Acetyl-ACP + H+ + Malonyl-[acyl-carrier protein] → acyl carrier protein + Acetoacetyl-ACP + CO2 in the cytosol. beta-ketoacyl-ACP synthase (EC 2.3.1.41), encoded by PNI0153_RS13275 and PNI0153_RS13250. MetaNetX MNXR83172.
- Acetoacetyl-ACP + H+ + NADPH ⇌ (3R)-3-Hydroxyacyl-[acyl-carrier protein] + NADP+ in the cytosol. 3-oxoacyl-[acyl-carrier-protein] reductase (n-C4:0) (EC 1.1.1.100), encoded by PNI0153_RS13270. MetaNetX MNXR74285.
- (3R)-3-Hydroxyacyl-[acyl-carrier protein] → But-2-enoyl-[acyl-carrier protein] + H2O in the cytosol. 3-hydroxyacyl-[acyl-carrier-protein] dehydratase (n-C4:0) (EC 4.2.1.59), no gene assigned. MetaNetX MNXR71008.
- But-2-enoyl-[acyl-carrier protein] + H+ + NADH → Butyryl-ACP (n-C4:0ACP) + NAD+ in the cytosol. enoyl-[acyl-carrier-protein] reductase (NADH) (n-C4:0) (EC 1.3.1.9), no gene assigned.
- Butyryl-ACP (n-C4:0ACP) + H+ + Malonyl-[acyl-carrier protein] → 3-Oxohexanoyl-[acyl-carrier protein] + acyl carrier protein + CO2 in the cytosol. 3-oxoacyl-[acyl-carrier-protein] synthase (n-C6:0) (EC 2.3.1.41), encoded by PNI0153_RS13275 and PNI0153_RS13250. MetaNetX MNXR81385.
- 3-Oxohexanoyl-[acyl-carrier protein] + H+ + NADPH ⇌ (R)-3-Hydroxyhexanoyl-[acyl-carrier protein] + NADP+ in the cytosol. 3-oxoacyl-[acyl-carrier-protein] reductase (n-C6:0) (EC 1.1.1.100), encoded by PNI0153_RS13270. MetaNetX MNXR68190.
- (R)-3-Hydroxyhexanoyl-[acyl-carrier protein] → H2O + trans-Hex-2-enoyl-[acyl-carrier protein] in the cytosol. 3-hydroxyacyl-[acyl-carrier-protein] dehydratase (n-C6:0) (EC 4.2.1.59), no gene assigned. MetaNetX MNXR68177.
- H+ + NADH + trans-Hex-2-enoyl-[acyl-carrier protein] → Hexanoyl-ACP (n-C6:0ACP) + NAD+ in the cytosol. enoyl-[acyl-carrier-protein] reductase (NADH) (n-C6:0) (EC 1.3.1.9), no gene assigned. MetaNetX MNXR68780.
- H+ + Hexanoyl-ACP (n-C6:0ACP) + Malonyl-[acyl-carrier protein] → 3-Oxooctanoyl-[acyl-carrier protein] + acyl carrier protein + CO2 in the cytosol. 3-oxoacyl-[acyl-carrier-protein] synthase (n-C8:0) (EC 2.3.1.41), encoded by PNI0153_RS13275 and PNI0153_RS13250. MetaNetX MNXR81386.
- 3-Oxooctanoyl-[acyl-carrier protein] + H+ + NADPH ⇌ (R)-3-Hydroxyoctanoyl-[acyl-carrier protein] + NADP+ in the cytosol. 3-oxoacyl-[acyl-carrier-protein] reductase (n-C8:0) (EC 1.1.1.100), encoded by PNI0153_RS13270. MetaNetX MNXR68191.
- (R)-3-Hydroxyoctanoyl-[acyl-carrier protein] → H2O + trans-Oct-2-enoyl-[acyl-carrier protein] in the cytosol. 3-hydroxyacyl-[acyl-carrier-protein] dehydratase (n-C8:0) (EC 4.2.1.59), no gene assigned. MetaNetX MNXR68178.
- H+ + NADH + trans-Oct-2-enoyl-[acyl-carrier protein] → NAD+ + Octanoyl-ACP (n-C8:0ACP) in the cytosol. enoyl-[acyl-carrier-protein] reductase (NADH) (n-C8:0) (EC 1.3.1.9), no gene assigned. MetaNetX MNXR68782.
- H+ + Malonyl-[acyl-carrier protein] + Octanoyl-ACP (n-C8:0ACP) → 3-Oxodecanoyl-[acyl-carrier protein] + acyl carrier protein + CO2 in the cytosol. 3-oxoacyl-[acyl-carrier-protein] synthase (n-C10:0) (EC 2.3.1.41), encoded by PNI0153_RS13275 and PNI0153_RS13250. MetaNetX MNXR81380.
- 3-Oxodecanoyl-[acyl-carrier protein] + H+ + NADPH ⇌ (R)-3-Hydroxydecanoyl-[acyl-carrier protein] + NADP+ in the cytosol. 3-oxoacyl-[acyl-carrier-protein] reductase (n-C10:0) (EC 1.1.1.100), encoded by PNI0153_RS13270. MetaNetX MNXR68183.
- (R)-3-Hydroxydecanoyl-[acyl-carrier protein] → H2O + trans-Dec-2-enoyl-[acyl-carrier protein] in the cytosol. 3-hydroxyacyl-[acyl-carrier-protein] dehydratase (n-C10:0) (EC 4.2.1.59), no gene assigned. MetaNetX MNXR68167.
- H+ + NADH + trans-Dec-2-enoyl-[acyl-carrier protein] → Decanoyl-ACP (n-C10:0ACP) + NAD+ in the cytosol. enoyl-[acyl-carrier-protein] reductase (NADH) (n-C10:0) (EC 1.3.1.9), no gene assigned. MetaNetX MNXR68768.
- Decanoyl-ACP (n-C10:0ACP) + H+ + Malonyl-[acyl-carrier protein] → 3-Oxododecanoyl-[acyl-carrier protein] + acyl carrier protein + CO2 in the cytosol. 3-oxoacyl-[acyl-carrier-protein] synthase (n-C12:0) (EC 2.3.1.41), encoded by PNI0153_RS13250 and PNI0153_RS13275. MetaNetX MNXR81381.
- 3-Oxododecanoyl-[acyl-carrier protein] + H+ + NADPH ⇌ (R)-3-Hydroxydodecanoyl-[acyl-carrier protein] + NADP+ in the cytosol. 3-oxoacyl-[acyl-carrier-protein] reductase (n-C12:0) (EC 1.1.1.100), encoded by PNI0153_RS13270. MetaNetX MNXR68184.
- (R)-3-Hydroxydodecanoyl-[acyl-carrier protein] → H2O + trans-Dodec-2-enoyl-[acyl-carrier protein] in the cytosol. 3-hydroxyacyl-[acyl-carrier-protein] dehydratase (n-C12:0) (EC 4.2.1.59), no gene assigned. MetaNetX MNXR68168.
- H+ + NADH + trans-Dodec-2-enoyl-[acyl-carrier protein] → Dodecanoyl-ACP (n-C12:0ACP) + NAD+ in the cytosol. enoyl-[acyl-carrier-protein] reductase (NADH) (n-C12:0) (EC 1.3.1.9), no gene assigned. MetaNetX MNXR68770.
- Dodecanoyl-ACP (n-C12:0ACP) + H+ + Malonyl-[acyl-carrier protein] → 3-Oxotetradecanoyl-[acyl-carrier protein] + acyl carrier protein + CO2 in the cytosol. 3-oxoacyl-[acyl-carrier-protein] synthase (n-C14:0) (EC 2.3.1.41), encoded by PNI0153_RS13275 and PNI0153_RS13250. MetaNetX MNXR81382.
- 3-Oxotetradecanoyl-[acyl-carrier protein] + H+ + NADPH ⇌ (R)-3-Hydroxytetradecanoyl-[acyl-carrier protein] + NADP+ in the cytosol. 3-oxoacyl-[acyl-carrier-protein] reductase (n-C14:0) (EC 1.1.1.100), encoded by PNI0153_RS13270. MetaNetX MNXR68185.
- (R)-3-Hydroxytetradecanoyl-[acyl-carrier protein] → H2O + trans-Tetradec-2-enoyl-[acyl-carrier protein] in the cytosol. 3-hydroxyacyl-[acyl-carrier-protein] dehydratase (n-C14:0) (EC 4.2.1.59), no gene assigned. MetaNetX MNXR68170.
- H+ + NADH + trans-Tetradec-2-enoyl-[acyl-carrier protein] → Myristoyl-ACP (n-C14:0ACP) + NAD+ in the cytosol. enoyl-[acyl-carrier-protein] reductase (NADH) (n-C14:0) (EC 1.3.1.9), no gene assigned. MetaNetX MNXR68773.
- H+ + Malonyl-[acyl-carrier protein] + Myristoyl-ACP (n-C14:0ACP) → 3-Oxohexadecanoyl-[acyl-carrier protein] + acyl carrier protein + CO2 in the cytosol. 3-oxoacyl-[acyl-carrier-protein] synthase (n-C16:0) (EC 2.3.1.41), encoded by PNI0153_RS13275 and PNI0153_RS13250. MetaNetX MNXR81383.
- 3-Oxohexadecanoyl-[acyl-carrier protein] + H+ + NADPH ⇌ R-3-hydroxypalmitoyl-[acyl-carrier protein] + NADP+ in the cytosol. 3-oxoacyl-[acyl-carrier-protein] reductase (n-C16:0) (EC 1.1.1.100), encoded by PNI0153_RS13270. MetaNetX MNXR68186.
- R-3-hydroxypalmitoyl-[acyl-carrier protein] → H2O + trans-Hexadec-2-enoyl-[acyl-carrier protein] in the cytosol. 3-hydroxyacyl-[acyl-carrier-protein] dehydratase (n-C16:0) (EC 4.2.1.59), no gene assigned. MetaNetX MNXR68172.
- H+ + NADH + trans-Hexadec-2-enoyl-[acyl-carrier protein] → NAD+ + Palmitoyl-ACP (n-C16:0ACP) in the cytosol. enoyl-[acyl-carrier-protein] reductase (NADH) (n-C16:0) (EC 1.3.1.9), no gene assigned. MetaNetX MNXR74372.
- H+ + Malonyl-[acyl-carrier protein] + Palmitoyl-ACP (n-C16:0ACP) → 3-Oxooctadecanoyl-[acyl-carrier protein] + acyl carrier protein + CO2 in the cytosol. 3-oxoacyl-[acyl-carrier-protein] synthase (n-C18:0) (EC 2.3.1.41), encoded by PNI0153_RS13275 and PNI0153_RS13250. MetaNetX MNXR79893.
- 3-Oxooctadecanoyl-[acyl-carrier protein] + H+ + NADPH ⇌ (R)-3-Hydroxyoctadecanoyl-[acyl-carrier protein] + NADP+ in the cytosol. 3-oxoacyl-[acyl-carrier-protein] reductase (n-C18:0) (EC 1.1.1.100), encoded by PNI0153_RS13270. MetaNetX MNXR27735.
- (R)-3-Hydroxyoctadecanoyl-[acyl-carrier protein] → H2O + trans-octadec-2-enoyl-[acyl-carrier protein] in the cytosol. 3-hydroxyacyl-[acyl-carrier-protein] dehydratase (n-C18:0) (EC 4.2.1.59), no gene assigned. MetaNetX MNXR27736.
- H+ + NADH + trans-octadec-2-enoyl-[acyl-carrier protein] → NAD+ + Octadecanoyl-ACP (n-C18:0ACP) in the cytosol. enoyl-[acyl-carrier-protein] reductase (NADH) (n-C18:0) (EC 1.3.1.9), no gene assigned. MetaNetX MNXR27738.